Lactobacillus ghanensis DSM 18630 (Tjmoutinho/Lactobacillus): Carbon fixation in photosynthetic organisms
Organism: Liquorilactobacillus ghanensis DSM 18630
4 reactions and 4 genes.
The model file names no subsystems; reactions are grouped by the subsystem or pathway that their identifiers have in BiGG, VMH, KEGG or MetaCyc, so a group may be only a fragment of its pathway.

1. Sedoheptulose 1,7-bisphosphate D-glyceraldehyde-3-phosphate-lyase, EC 4.1.2.-, 4.1.2.13
   Sedoheptulose 1,7-bisphosphate ⇌ Glycerone-phosphate + D-Erythrose4-phosphate  (cytosol)
   Genes: 1423750_._3_._peg_._2376

2. D-Fructose 6-phosphate:D-glyceraldehyde-3-phosphate glycolaldehyde transferase, EC 2.2.1.1
   D-fructose-6-phosphate + Glyceraldehyde3-phosphate ⇌ D-Xylulose5-phosphate + D-Erythrose4-phosphate  (cytosol)
   Genes: 1423750_._3_._peg_._2273

3. Sedoheptulose 1,7-bisphosphate 1-phosphohydrolase, EC 3.1.3.11, 3.1.3.37
   H2O + Sedoheptulose 1,7-bisphosphate → Phosphate + Sedoheptulose7-phosphate  (cytosol)
   Genes: 1423750_._3_._peg_._351

4. D-fructose-6-phosphate D-erythrose-4-phosphate-lyase (adding phosphate; acetyl-phosphate-forming), EC 4.1.2.22
   Phosphate + D-fructose-6-phosphate → H2O + Acetylphosphate + D-Erythrose4-phosphate  (cytosol)
   Genes: 1423750_._3_._peg_._1221